Nucleotide salvage pathway in Thermus scotoductus DSM 8553
Subsystem of AGORA2 Thermus scotoductus DSM 8553, a genome-scale metabolic model of Thermus scotoductus DSM 8553, version 2.01. It holds 4 reactions and 5 genes.

reaction | equation | compartment | EC | gene rule | PMID
Adenine Phosphoribosyltransferase | Adenine + 5-Phospho-alpha-D-ribose 1-diphosphate → AMP + Diphosphate | cytosol | 2.4.2.7, 2.4.2.8 | F604_RS0109990 or F604_RS0109995 | -
Guanine Phosphoribosyltransferase | Guanine + 5-Phospho-alpha-D-ribose 1-diphosphate → GMP + Diphosphate | cytosol | 2.4.2.22, 2.4.2.7, 2.4.2.8 | hpt | -
Hypoxanthine Phosphoribosyltransferase (Hypoxanthine) | Hypoxanthine + 5-Phospho-alpha-D-ribose 1-diphosphate → IMP + Diphosphate | cytosol | 2.4.2.8 | hpt | -
uracil phosphoribosyltransferase | 5-Phospho-alpha-D-ribose 1-diphosphate + uracil → Diphosphate + UMP | cytosol | 2.4.2.9 | pyrR and (pyrR or upp) | -

Genes: F604_RS0109990, F604_RS0109995, hpt, pyrR, upp